Arginine and proline metabolism in an organism or community that the file does not name
Subsystem of Aliivibrio_sp_A26_bc70_testmultiplegenomes (TheMEMOLab/SalmonMicrobialGenomeAtlas_SMGA), a genome-scale metabolic model of an organism or community that the file does not name. It holds 27 reactions and 45 genes.
The model file names no subsystems; reactions are grouped by the subsystem or pathway that their identifiers have in BiGG, VMH, KEGG or MetaCyc, so a group may be only a fragment of its pathway.

1. L Arginine iminohydrolase (R_rxn00395), EC 3.5.3.6
   H2O + L-Arginine => Ammonium + L-Citrulline  (cytosol)
   Genes: Aliivibrio_sp._A26_bc70__testmultiplegenomes.RAST.CDS.533

2. N acetyl L citrulline amidohydrolase (R_rxn15972), EC 3.5.1.16
   H2O + Naccitr_L <=> Acetate + L-Citrulline  (cytosol)
   Genes: Aliivibrio_sp._A26_bc70__testmultiplegenomes.RAST.CDS.381

3. N2 Acetyl L ornithine amidohydrolase (R_rxn00469), EC 3.5.1.14, 3.5.1.16
   H2O + N2-Acetyl-L-ornithine <=> Acetate + Ornithine  (cytosol)
   Genes: Aliivibrio_sp._A26_bc70__testmultiplegenomes.RAST.CDS.381

4. L ornithine carboxy lyase putrescine forming (R_rxn00470), EC 4.1.1.17
   H+ + Ornithine => CO2 + Putrescine  (cytosol)
   Genes: Aliivibrio_sp._A26_bc70__testmultiplegenomes.RAST.CDS.2972

5. carboxyspermidine NADP plus oxidoreductase (R_rxn15947), EC 1.5.1.-, 1.5.1.43
   H+ + NADPH + Putrescine + L-Aspartate 4-semialdehyde <=> H2O + NADP+ + Carboxyspermidine  (cytosol)
   Genes: Aliivibrio_sp._A26_bc70__testmultiplegenomes.RAST.CDS.1077

6. carboxyspermidine carboxy lyase spermidine forming (R_rxn15949), EC 4.1.1.-, 4.1.1.96
   H+ + Carboxyspermidine => CO2 + Spermidine  (cytosol)
   Genes: Aliivibrio_sp._A26_bc70__testmultiplegenomes.RAST.CDS.1078

7. Carbamoyl phosphate L ornithine carbamoyltransferase (R_rxn01019), EC 2.1.3.3
   Carbamoyl phosphate + Ornithine => H+ + Phosphate + L-Citrulline  (cytosol)
   Genes: Aliivibrio_sp._A26_bc70__testmultiplegenomes.RAST.CDS.532

8. L arginine carboxy lyase agmatine forming (R_rxn00405), EC 4.1.1.19
   H+ + L-Arginine => CO2 + Agmatine  (cytosol)
   Genes: Aliivibrio_sp._A26_bc70__testmultiplegenomes.RAST.CDS.3881

9. Agmatine amidinohydrolase (R_rxn00858), EC 3.5.3.11
   H2O + Agmatine => Urea + Putrescine  (cytosol)
   Genes: Aliivibrio_sp._A26_bc70__testmultiplegenomes.RAST.CDS.3880

10. succinyl CoA L arginine N2 succinyltransferase (R_rxn00601), EC 2.3.1.109
   Succinyl-CoA + L-Arginine => H+ + CoA + N2-Succinyl-L-arginine  (cytosol)
   Genes: Aliivibrio_sp._A26_bc70__testmultiplegenomes.RAST.CDS.407 or Aliivibrio_sp._A26_bc70__testmultiplegenomes.RAST.CDS.408

11. N2 succinyl L arginine iminohydrolase decarboxylating (R_rxn02927), EC 2.6.1.69, 3.5.3.23
   2 H2O + 2 H+ + N2-Succinyl-L-arginine => CO2 + 2 Ammonium + N2-Succinyl-L-ornithine  (cytosol)
   Genes: Aliivibrio_sp._A26_bc70__testmultiplegenomes.RAST.CDS.3905

12. N2 succinyl L ornithine 2 oxoglutarate 5 aminotransferase (R_rxn02944), EC 2.6.1.13, 2.6.1.81
   2-Oxoglutarate + N2-Succinyl-L-ornithine <=> L-Glutamate + N2-Succinyl-L-glutamate 5-semialdehyde  (cytosol)
   Genes: Aliivibrio_sp._A26_bc70__testmultiplegenomes.RAST.CDS.406 or Aliivibrio_sp._A26_bc70__testmultiplegenomes.RAST.CDS.405

13. ATP L glutamate 5 phosphotransferase (R_rxn00179), EC 2.7.2.11
   ATP + L-Glutamate => ADP + L-Glutamate 5-phosphate  (cytosol)
   Genes: Aliivibrio_sp._A26_bc70__testmultiplegenomes.RAST.CDS.2122

14. L glutamate 5 semialdehyde NADP plus 5 oxidoreductase phosphorylating (R_rxn02373), EC 1.2.1.41
   H+ + NADPH + L-Glutamate 5-phosphate => Phosphate + NADP+ + L-Glutamate 5-semialdehyde  (cytosol)
   Genes: Aliivibrio_sp._A26_bc70__testmultiplegenomes.RAST.CDS.2121

15. L Glutamate 5 semialdehyde NAD plus oxidoreductase (R_rxn00183), EC 1.2.1.88, 1.5.1.12
   H2O + NAD+ + L-Glutamate 5-semialdehyde => 2 H+ + NADH + L-Glutamate  (cytosol)
   Genes: Aliivibrio_sp._A26_bc70__testmultiplegenomes.RAST.CDS.3860

16. acetyl CoA L glutamate N acetyltransferase (R_rxn00192), EC 2.3.1.1
   L-Glutamate + Acetyl-CoA => H+ + CoA + N-Acetyl-L-glutamate  (cytosol)
   Genes: (Aliivibrio_sp._A26_bc70__testmultiplegenomes.RAST.CDS.2294 or Aliivibrio_sp._A26_bc70__testmultiplegenomes.RAST.CDS.385) or (Aliivibrio_sp._A26_bc70__testmultiplegenomes.RAST.CDS.3447 or Aliivibrio_sp._A26_bc70__testmultiplegenomes.RAST.CDS.3312 or Aliivibrio_sp._A26_bc70__testmultiplegenomes.RAST.CDS.3350 or Aliivibrio_sp._A26_bc70__testmultiplegenomes.RAST.CDS.3335 or Aliivibrio_sp._A26_bc70__testmultiplegenomes.RAST.CDS.3368 or Aliivibrio_sp._A26_bc70__testmultiplegenomes.RAST.CDS.3423 or Aliivibrio_sp._A26_bc70__testmultiplegenomes.RAST.CDS.1404 or Aliivibrio_sp._A26_bc70__testmultiplegenomes.RAST.CDS.3450 or Aliivibrio_sp._A26_bc70__testmultiplegenomes.RAST.CDS.3409 or Aliivibrio_sp._A26_bc70__testmultiplegenomes.RAST.CDS.3516 or Aliivibrio_sp._A26_bc70__testmultiplegenomes.RAST.CDS.3352 or Aliivibrio_sp._A26_bc70__testmultiplegenomes.RAST.CDS.4215 or Aliivibrio_sp._A26_bc70__testmultiplegenomes.RAST.CDS.3550 or Aliivibrio_sp._A26_bc70__testmultiplegenomes.RAST.CDS.3439 or Aliivibrio_sp._A26_bc70__testmultiplegenomes.RAST.CDS.3427 or Aliivibrio_sp._A26_bc70__testmultiplegenomes.RAST.CDS.1789 or Aliivibrio_sp._A26_bc70__testmultiplegenomes.RAST.CDS.1408 or Aliivibrio_sp._A26_bc70__testmultiplegenomes.RAST.CDS.3369 or Aliivibrio_sp._A26_bc70__testmultiplegenomes.RAST.CDS.3469)

17. ATP N acetyl L glutamate 5 phosphotransferase (R_rxn01917), EC 2.7.2.8
   ATP + N-Acetyl-L-glutamate <=> ADP + N-Acetyl-L-glutamyl 5-phosphate  (cytosol)
   Genes: Aliivibrio_sp._A26_bc70__testmultiplegenomes.RAST.CDS.383

18. N acetyl L glutamate 5 semialdehyde NADP plus 5 oxidoreductase phosphrylating (R_rxn02465), EC 1.2.1.38
   H+ + NADPH + N-Acetyl-L-glutamyl 5-phosphate => Phosphate + NADP+ + N-Acetyl-L-glutamate 5-semialdehyde  (cytosol)
   Genes: Aliivibrio_sp._A26_bc70__testmultiplegenomes.RAST.CDS.382

19. N succinyl L glutamate amidohydrolase (R_rxn00291), EC 3.5.1.96
   H2O + N2-Succinyl-L-glutamate <=> L-Glutamate + Succinate  (cytosol)
   Genes: Aliivibrio_sp._A26_bc70__testmultiplegenomes.RAST.CDS.1613

20. R03314 (R_rxn02374)
   L-Glutamate 5-semialdehyde => H2O + H+ + 1-Pyrroline-5-carboxylate  (cytosol)
   Genes: unknown gene

21. L Proline NAD plus 5 oxidoreductase (R_rxn00929), EC 1.5.1.2
   NAD+ + L-Proline <=> 2 H+ + NADH + 1-Pyrroline-5-carboxylate  (cytosol)
   Genes: Aliivibrio_sp._A26_bc70__testmultiplegenomes.RAST.CDS.558

22. L Proline NADP plus 5 oxidoreductase (R_rxn00931), EC 1.5.1.2
   NADP+ + L-Proline <=> 2 H+ + NADPH + 1-Pyrroline-5-carboxylate  (cytosol)
   Genes: Aliivibrio_sp._A26_bc70__testmultiplegenomes.RAST.CDS.558

23. Proline dehydrogenase (R_rxn09188), EC 1.5.99.8
   FAD + L-Proline <=> FADH2 + 1-Pyrroline-5-carboxylate  (cytosol)
   Genes: Aliivibrio_sp._A26_bc70__testmultiplegenomes.RAST.CDS.3860

24. N succinyl L glutamate 5 semialdehyde NAD plus oxidoreductase (R_rxn03422), EC 1.2.1.-, 1.2.1.71
   H2O + NAD+ + N2-Succinyl-L-glutamate 5-semialdehyde => 2 H+ + NADH + N2-Succinyl-L-glutamate  (cytosol)
   Genes: Aliivibrio_sp._A26_bc70__testmultiplegenomes.RAST.CDS.409

25. 4 Aminobutyraldehyde NAD plus oxidoreductase (R_rxn01459), EC 1.2.1.3
   H2O + NADP+ + 4-Aminobutanal => 2 H+ + NADPH + 4-Aminobutanoate  (cytosol)
   Genes: Aliivibrio_sp._A26_bc70__testmultiplegenomes.RAST.CDS.1752 or Aliivibrio_sp._A26_bc70__testmultiplegenomes.RAST.CDS.1016

26. 4 aminobutanal NAD plus 1 oxidoreductase (R_rxn01851), EC 1.2.1.-, 1.2.1.19, 1.2.1.3
   H2O + NAD+ + 4-Aminobutanal => 2 H+ + NADH + 4-Aminobutanoate  (cytosol)
   Genes: Aliivibrio_sp._A26_bc70__testmultiplegenomes.RAST.CDS.1016 or Aliivibrio_sp._A26_bc70__testmultiplegenomes.RAST.CDS.1752

27. Creatinine iminohydrolase (R_rxn02090), EC 3.5.4.1, 3.5.4.21
   H2O + H+ + Creatinine <=> Ammonium + methhydntn  (cytosol)
   Genes: Aliivibrio_sp._A26_bc70__testmultiplegenomes.RAST.CDS.2353

Genes: Aliivibrio_sp._A26_bc70__testmultiplegenomes.RAST.CDS.2122, Aliivibrio_sp._A26_bc70__testmultiplegenomes.RAST.CDS.3860, Aliivibrio_sp._A26_bc70__testmultiplegenomes.RAST.CDS.2294, Aliivibrio_sp._A26_bc70__testmultiplegenomes.RAST.CDS.385, Aliivibrio_sp._A26_bc70__testmultiplegenomes.RAST.CDS.3447, Aliivibrio_sp._A26_bc70__testmultiplegenomes.RAST.CDS.3312, Aliivibrio_sp._A26_bc70__testmultiplegenomes.RAST.CDS.3350, Aliivibrio_sp._A26_bc70__testmultiplegenomes.RAST.CDS.3335, Aliivibrio_sp._A26_bc70__testmultiplegenomes.RAST.CDS.3368, Aliivibrio_sp._A26_bc70__testmultiplegenomes.RAST.CDS.3423, Aliivibrio_sp._A26_bc70__testmultiplegenomes.RAST.CDS.1404, Aliivibrio_sp._A26_bc70__testmultiplegenomes.RAST.CDS.3450, Aliivibrio_sp._A26_bc70__testmultiplegenomes.RAST.CDS.3409, Aliivibrio_sp._A26_bc70__testmultiplegenomes.RAST.CDS.3516, Aliivibrio_sp._A26_bc70__testmultiplegenomes.RAST.CDS.3352, Aliivibrio_sp._A26_bc70__testmultiplegenomes.RAST.CDS.4215, Aliivibrio_sp._A26_bc70__testmultiplegenomes.RAST.CDS.3550, Aliivibrio_sp._A26_bc70__testmultiplegenomes.RAST.CDS.3439, Aliivibrio_sp._A26_bc70__testmultiplegenomes.RAST.CDS.3427, Aliivibrio_sp._A26_bc70__testmultiplegenomes.RAST.CDS.1789, Aliivibrio_sp._A26_bc70__testmultiplegenomes.RAST.CDS.1408, Aliivibrio_sp._A26_bc70__testmultiplegenomes.RAST.CDS.3369, Aliivibrio_sp._A26_bc70__testmultiplegenomes.RAST.CDS.3469, Aliivibrio_sp._A26_bc70__testmultiplegenomes.RAST.CDS.1613, Aliivibrio_sp._A26_bc70__testmultiplegenomes.RAST.CDS.533, Aliivibrio_sp._A26_bc70__testmultiplegenomes.RAST.CDS.3881, Aliivibrio_sp._A26_bc70__testmultiplegenomes.RAST.CDS.381, Aliivibrio_sp._A26_bc70__testmultiplegenomes.RAST.CDS.2972, Aliivibrio_sp._A26_bc70__testmultiplegenomes.RAST.CDS.407, Aliivibrio_sp._A26_bc70__testmultiplegenomes.RAST.CDS.408, Aliivibrio_sp._A26_bc70__testmultiplegenomes.RAST.CDS.3880, Aliivibrio_sp._A26_bc70__testmultiplegenomes.RAST.CDS.558, Aliivibrio_sp._A26_bc70__testmultiplegenomes.RAST.CDS.532, Aliivibrio_sp._A26_bc70__testmultiplegenomes.RAST.CDS.1752, Aliivibrio_sp._A26_bc70__testmultiplegenomes.RAST.CDS.1016, Aliivibrio_sp._A26_bc70__testmultiplegenomes.RAST.CDS.383, Aliivibrio_sp._A26_bc70__testmultiplegenomes.RAST.CDS.2353, Aliivibrio_sp._A26_bc70__testmultiplegenomes.RAST.CDS.2121, Aliivibrio_sp._A26_bc70__testmultiplegenomes.RAST.CDS.382, Aliivibrio_sp._A26_bc70__testmultiplegenomes.RAST.CDS.3905, Aliivibrio_sp._A26_bc70__testmultiplegenomes.RAST.CDS.406, Aliivibrio_sp._A26_bc70__testmultiplegenomes.RAST.CDS.405, Aliivibrio_sp._A26_bc70__testmultiplegenomes.RAST.CDS.409, Aliivibrio_sp._A26_bc70__testmultiplegenomes.RAST.CDS.1077, Aliivibrio_sp._A26_bc70__testmultiplegenomes.RAST.CDS.1078